Glycerophospholipid metabolism in an organism or community that the file does not name
Subsystem of bin33.mdl (vicru93/Community-scale-metabolic-modelling-in-AD), a genome-scale metabolic model of an organism or community that the file does not name. It holds 30 reactions and 20 genes.
The model file names no subsystems; reactions are grouped by the subsystem or pathway that their identifiers have in BiGG, VMH, KEGG or MetaCyc, so a group may be only a fragment of its pathway.

1. diacylglycerol kinase (n-C14:1), EC 2.7.1.107
   ATP + 1,2-Diacyl-sn-glycerol ditetradec-7-enoyl => ADP + 1,2-ditetradec-7-enoyl-sn-glycerol 3-phosphate  (cytosol)
   Genes: bin33.fa_assembly.RAST.CDS.1530_mRNA and bin33.fa_assembly.RAST.CDS.1530

2. CDP-diacylglycerol synthetase (n-C14:1), EC 2.7.7.41
   CTP + 1,2-ditetradec-7-enoyl-sn-glycerol 3-phosphate => PPi + H+ + CDP-1,2-ditetradec-7-enoylglycerol  (cytosol)
   Genes: bin33.fa_assembly.RAST.CDS.1545 and bin33.fa_assembly.RAST.CDS.1538_mRNA and bin33.fa_assembly.RAST.CDS.1545_mRNA and bin33.fa_assembly.RAST.CDS.1538

3. Phosphatidylglycerol synthase (n-C14:1), EC 2.7.8.5
   Glycerol-3-phosphate + CDP-1,2-ditetradec-7-enoylglycerol <=> CMP + Phosphatidylglycerophosphate ditetradec-7-enoyl  (cytosol)
   Genes: bin33.fa_assembly.RAST.CDS.1928 and bin33.fa_assembly.RAST.CDS.1928_mRNA and bin33.fa_assembly.RAST.CDS.1773 and bin33.fa_assembly.RAST.CDS.1773_mRNA

4. sn-Glycerol-3-phosphate:oxygen 2-oxidoreductase, EC 1.1.3.21
   O2 + Glycerol-3-phosphate => H2O2 + Glycerone-phosphate  (cytosol)
   Genes: bin33.fa_assembly.RAST.CDS.827_mRNA and bin33.fa_assembly.RAST.CDS.827

5. sn-Glycerol-3-phosphate:NADP+ 2-oxidoreductase, EC 1.1.1.94
   NADP + Glycerol-3-phosphate <=> NADPH + H+ + Glycerone-phosphate  (cytosol)
   Genes: bin33.fa_assembly.RAST.CDS.380_mRNA and bin33.fa_assembly.RAST.CDS.569_mRNA and bin33.fa_assembly.RAST.CDS.569 and bin33.fa_assembly.RAST.CDS.380

6. sn-Glycerol-3-phosphate:NAD+ 2-oxidoreductase, EC 1.1.1.8, 1.1.1.94
   NAD + Glycerol-3-phosphate <=> NADH + H+ + Glycerone-phosphate  (cytosol)
   Genes: bin33.fa_assembly.RAST.CDS.380_mRNA and bin33.fa_assembly.RAST.CDS.569_mRNA and bin33.fa_assembly.RAST.CDS.569 and bin33.fa_assembly.RAST.CDS.380

7. diacylglycerol kinase (n-C18:1), EC 2.7.1.107
   ATP + 1,2-Diacyl-sn-glycerol dioctadec-11-enoyl <=> ADP + 1,2-dioctadec-11-enoyl-sn-glycerol 3-phosphate  (cytosol)
   Genes: bin33.fa_assembly.RAST.CDS.1530_mRNA and bin33.fa_assembly.RAST.CDS.1530

8. CDP-diacylglycerol synthetase (n-C18:1), EC 2.7.7.41
   CTP + 1,2-dioctadec-11-enoyl-sn-glycerol 3-phosphate => PPi + H+ + CDP-1,2-dioctadec-11-enoylglycerol  (cytosol)
   Genes: bin33.fa_assembly.RAST.CDS.1545 and bin33.fa_assembly.RAST.CDS.1538_mRNA and bin33.fa_assembly.RAST.CDS.1545_mRNA and bin33.fa_assembly.RAST.CDS.1538

9. Phosphatidylglycerol synthase (n-C18:1), EC 2.7.8.5
   Glycerol-3-phosphate + CDP-1,2-dioctadec-11-enoylglycerol <=> CMP + Phosphatidylglycerophosphate dioctadec-11-enoyl  (cytosol)
   Genes: bin33.fa_assembly.RAST.CDS.1928 and bin33.fa_assembly.RAST.CDS.1928_mRNA and bin33.fa_assembly.RAST.CDS.1773 and bin33.fa_assembly.RAST.CDS.1773_mRNA

10. diacylglycerol kinase (n-C16:0), EC 2.7.1.107
   ATP + 1,2-Diacyl-sn-glycerol dihexadecanoyl => ADP + 1,2-dihexadecanoyl-sn-glycerol 3-phosphate  (cytosol)
   Genes: bin33.fa_assembly.RAST.CDS.1530_mRNA and bin33.fa_assembly.RAST.CDS.1530

11. CDP-diacylglycerol synthetase (n-C16:0), EC 2.7.7.41
   CTP + 1,2-dihexadecanoyl-sn-glycerol 3-phosphate => PPi + H+ + CDP-1,2-dihexadecanoylglycerol  (cytosol)
   Genes: bin33.fa_assembly.RAST.CDS.1545 and bin33.fa_assembly.RAST.CDS.1538_mRNA and bin33.fa_assembly.RAST.CDS.1545_mRNA and bin33.fa_assembly.RAST.CDS.1538

12. Phosphatidylglycerol synthase (n-C16:0), EC 2.7.8.5
   Glycerol-3-phosphate + CDP-1,2-dihexadecanoylglycerol <=> CMP + Phosphatidylglycerophosphate dihexadecanoyl  (cytosol)
   Genes: bin33.fa_assembly.RAST.CDS.1928 and bin33.fa_assembly.RAST.CDS.1928_mRNA and bin33.fa_assembly.RAST.CDS.1773 and bin33.fa_assembly.RAST.CDS.1773_mRNA

13. glycerol-3-phosphate acyltransferase (C12:0), EC 2.3.1.15
   Glycerol-3-phosphate + Dodecanoyl-ACP => ACP + 1-dodecanoyl-sn-glycerol 3-phosphate  (cytosol)
   Genes: bin33.fa_assembly.RAST.CDS.2136 and bin33.fa_assembly.RAST.CDS.2136_mRNA and bin33.fa_assembly.RAST.CDS.141 and bin33.fa_assembly.RAST.CDS.141_mRNA

14. diacylglycerol kinase (n-C18:0), EC 2.7.1.107
   ATP + 1,2-Diacyl-sn-glycerol dioctadecanoyl => ADP + 1,2-dioctadecanoyl-sn-glycerol 3-phosphate  (cytosol)
   Genes: bin33.fa_assembly.RAST.CDS.1530_mRNA and bin33.fa_assembly.RAST.CDS.1530

15. CDP-diacylglycerol synthetase (n-C18:0), EC 2.7.7.41
   CTP + 1,2-dioctadecanoyl-sn-glycerol 3-phosphate => PPi + H+ + CDP-1,2-dioctadecanoylglycerol  (cytosol)
   Genes: bin33.fa_assembly.RAST.CDS.1545 and bin33.fa_assembly.RAST.CDS.1538_mRNA and bin33.fa_assembly.RAST.CDS.1545_mRNA and bin33.fa_assembly.RAST.CDS.1538

16. Phosphatidylglycerol synthase (n-C18:0), EC 2.7.8.5
   Glycerol-3-phosphate + CDP-1,2-dioctadecanoylglycerol <=> CMP + Phosphatidylglycerophosphate dioctadecanoyl  (cytosol)
   Genes: bin33.fa_assembly.RAST.CDS.1928 and bin33.fa_assembly.RAST.CDS.1928_mRNA and bin33.fa_assembly.RAST.CDS.1773 and bin33.fa_assembly.RAST.CDS.1773_mRNA

17. phosphatidylglycerol phosphate phosphatase (n-C18:0), EC 3.1.3.27
   H2O + Phosphatidylglycerophosphate dioctadecanoyl => Phosphate + H+ + Phosphatidylglycerol dioctadecanoyl  (cytosol)

18. Phosphatidylserine syntase (n-C18:0), EC 2.7.8.8
   L-Serine + CDP-1,2-dioctadecanoylglycerol => CMP + 2 H+ + phosphatidylserine dioctadecanoyl  (cytosol)

19. Phosphatidylserine decarboxylase (n-C18:0), EC 4.1.1.65
   phosphatidylserine dioctadecanoyl + 2 H+ => CO2 + phosphatidylethanolamine dioctadecanoyl  (cytosol)

20. glycerol-3-phosphate acyltransferase (C14:1), EC 2.3.1.15
   2 H+ + Glycerol-3-phosphate + Tetradecenoyl-ACP => ACP + 1-tetradec-7-enoyl-sn-glycerol 3-phosphate  (cytosol)
   Genes: bin33.fa_assembly.RAST.CDS.2136 and bin33.fa_assembly.RAST.CDS.2136_mRNA and bin33.fa_assembly.RAST.CDS.141 and bin33.fa_assembly.RAST.CDS.141_mRNA

21. diacylglycerol kinase (n-C12:0), EC 2.7.1.107
   ATP + 1,2-Diacyl-sn-glycerol didodecanoyl => ADP + 1,2-didodecanoyl-sn-glycerol 3-phosphate  (cytosol)
   Genes: bin33.fa_assembly.RAST.CDS.1530_mRNA and bin33.fa_assembly.RAST.CDS.1530

22. CDP-diacylglycerol synthetase (n-C12:0), EC 2.7.7.41
   CTP + 1,2-didodecanoyl-sn-glycerol 3-phosphate => PPi + H+ + CDP-1,2-didodecanoylglycerol  (cytosol)
   Genes: bin33.fa_assembly.RAST.CDS.1545 and bin33.fa_assembly.RAST.CDS.1538_mRNA and bin33.fa_assembly.RAST.CDS.1545_mRNA and bin33.fa_assembly.RAST.CDS.1538

23. Phosphatidylglycerol synthase (n-C12:0), EC 2.7.8.5
   Glycerol-3-phosphate + CDP-1,2-didodecanoylglycerol <=> CMP + Phosphatidylglycerophosphate didodecanoyl  (cytosol)
   Genes: bin33.fa_assembly.RAST.CDS.1928 and bin33.fa_assembly.RAST.CDS.1928_mRNA and bin33.fa_assembly.RAST.CDS.1773 and bin33.fa_assembly.RAST.CDS.1773_mRNA

24. glycerol-3-phosphate acyltransferase (C16:0), EC 2.3.1.15
   2 H+ + Glycerol-3-phosphate + Palmitoyl-ACP => ACP + 1-hexadecanoyl-sn-glycerol 3-phosphate  (cytosol)
   Genes: bin33.fa_assembly.RAST.CDS.2136 and bin33.fa_assembly.RAST.CDS.2136_mRNA and bin33.fa_assembly.RAST.CDS.141 and bin33.fa_assembly.RAST.CDS.141_mRNA

25. diacylglycerol kinase (n-C14:0), EC 2.7.1.107
   ATP + 1,2-Diacyl-sn-glycerol ditetradecanoyl => ADP + 1,2-ditetradecanoyl-sn-glycerol 3-phosphate  (cytosol)
   Genes: bin33.fa_assembly.RAST.CDS.1530_mRNA and bin33.fa_assembly.RAST.CDS.1530

26. CDP-diacylglycerol synthetase (n-C14:0), EC 2.7.7.41
   CTP + 1,2-ditetradecanoyl-sn-glycerol 3-phosphate => PPi + H+ + CDP-1,2-ditetradecanoylglycerol  (cytosol)
   Genes: bin33.fa_assembly.RAST.CDS.1545 and bin33.fa_assembly.RAST.CDS.1538_mRNA and bin33.fa_assembly.RAST.CDS.1545_mRNA and bin33.fa_assembly.RAST.CDS.1538

27. Phosphatidylglycerol synthase (n-C14:0), EC 2.7.8.5
   Glycerol-3-phosphate + CDP-1,2-ditetradecanoylglycerol <=> CMP + Phosphatidylglycerophosphate ditetradecanoyl  (cytosol)
   Genes: bin33.fa_assembly.RAST.CDS.1928 and bin33.fa_assembly.RAST.CDS.1928_mRNA and bin33.fa_assembly.RAST.CDS.1773 and bin33.fa_assembly.RAST.CDS.1773_mRNA

28. diacylglycerol kinase (n-C16:1), EC 2.7.1.107
   ATP + 1,2-Diacyl-sn-glycerol dihexadec-9-enoyl => ADP + 1,2-dihexadec-9-enoyl-sn-glycerol 3-phosphate  (cytosol)
   Genes: bin33.fa_assembly.RAST.CDS.1530_mRNA and bin33.fa_assembly.RAST.CDS.1530

29. CDP-diacylglycerol synthetase (n-C16:1), EC 2.7.7.41
   CTP + 1,2-dihexadec-9-enoyl-sn-glycerol 3-phosphate => PPi + H+ + CDP-1,2-dihexadec-9-enoylglycerol  (cytosol)
   Genes: bin33.fa_assembly.RAST.CDS.1545 and bin33.fa_assembly.RAST.CDS.1538_mRNA and bin33.fa_assembly.RAST.CDS.1545_mRNA and bin33.fa_assembly.RAST.CDS.1538

30. Phosphatidylglycerol synthase (n-C16:1), EC 2.7.8.5
   Glycerol-3-phosphate + CDP-1,2-dihexadec-9-enoylglycerol <=> CMP + Phosphatidylglycerophosphate dihexadec-9-enoyl  (cytosol)
   Genes: bin33.fa_assembly.RAST.CDS.1928 and bin33.fa_assembly.RAST.CDS.1928_mRNA and bin33.fa_assembly.RAST.CDS.1773 and bin33.fa_assembly.RAST.CDS.1773_mRNA